One subsystem of Lactobacillus plantarum strain NAB1 (Tjmoutinho/Lactobacillus), a genome-scale metabolic model of Lactiplantibacillus plantarum: 3 reactions and 5 genes.
The model file names no subsystems; reactions are grouped by the subsystem or pathway that their identifiers have in BiGG, VMH, KEGG or MetaCyc, so a group may be only a fragment of its pathway.

1. 2-phenylacetamide amidohydrolase, EC 3.5.1.4
   H2O + H+ + 2-Phenylacetamide <=> NH3 + PACT  (cytosol)
   Genes: 1590_._226_._peg_._3584

2. acetaldehyde:NAD+ oxidoreductase (CoA-acetylating), EC 1.2.1.10
   NAD + CoA + Acetaldehyde <=> NADH + Acetyl-CoA + H+  (cytosol)
   Genes: 1590_._226_._peg_._2526 or 1590_._226_._peg_._2695 or 1590_._226_._peg_._2696

3. L-Phenylalanine:2-oxoglutarate aminotransferase, EC 2.6.1.1, 2.6.1.5, 2.6.1.57
   2-Oxoglutarate + L-Phenylalanine <=> L-Glutamate + Phenylpyruvate  (cytosol)
   Genes: 1590_._226_._peg_._174

Genes: 1590_._226_._peg_._3584, 1590_._226_._peg_._2526, 1590_._226_._peg_._2695, 1590_._226_._peg_._2696, 1590_._226_._peg_._174

Subsystem: Phenylalanine metabolism